# ABC transporters - Limosilactobacillus fermentum CECT 5716
KEGG pathway lfr02010
Organism: Limosilactobacillus fermentum CECT 5716 (Prokaryotes > Bacteria > Bacilli > Limosilactobacillus)
Genes are placed on KEGG's reference pathway by orthology. The organism may not use every step.
Class: Environmental Information Processing > Membrane transport

The ATP-binding cassette (ABC) transporters form one of the largest known protein families, and are widespread in bacteria, archaea, and eukaryotes. They couple ATP hydrolysis to active transport of a wide variety of substrates such as ions, sugars, lipids, sterols, peptides, proteins, and drugs. The structure of a prokaryotic ABC transporter usually consists of three components; typically two integral membrane proteins each having six transmembrane segments, two peripheral proteins that bind and hydrolyze ATP, and a periplasmic (or lipoprotein) substrate-binding protein. Many of the genes for the three components form operons as in fact observed in many bacterial and archaeal genomes. On the other hand, in a typical eukaryotic ABC transporter, the membrane spanning protein and the ATP-binding protein are fused, forming a multi-domain protein with the membrane-spanning domain (MSD) and the nucleotide-binding domain (NBD).

[Interactions and regulation (reference wiring, genes placed by orthology)]
- Key: -> activation, -| inhibition, => induced expression, =| repressed expression, --- binding, -+- dissociation, ..> indirect effect, -/- lost interaction, ... state change.
- Orthophosphate is linked to the complex of LC40_0775 [pstB] + LC40_0796 [pstA] + LC40_0797 [pstC] + LC40_0798 [pstS] (relation type not given)
- L-Glutamine is linked to LC40_0054 [glnH] (relation type not given)
- L-Cystine is linked to the complex of LC40_1145 [tcyC] + LC40_0758 [tcyA]/LC40_1146 [tcyA] (relation type not given)
- L-Cystine is linked to LC40_0538 [tcyK] (relation type not given)
- L-Arginine/L-Lysine/L-Histidine is linked to the complex of LC40_0868 [artP] + LC40_0428 [artR] (relation type not given)
- Betaine/Choline/L-Proline is linked to the complex of LC40_0620 [opuA] + LC40_0621 [opuC] (relation type not given)
- D-Methionine is linked to the complex of LC40_0040 [metN] + LC40_0039 [metQ]/LC40_0129 [metQ]/LC40_0524 [metQ] (relation type not given)
- Biotin is linked to the complex of LC40_0952 [ecfT] + LC40_0954 [ecfA1] + LC40_0953 [ecfA2] (relation type not given)

[Genes]
- LC40_0621: Glycine/betaine ABC superfamily ATP binding cassette transporter substrate binding protein [K05845]
- LC40_0620: ABC superfamily ATP binding cassette transporter ABC protein [K05847; EC 7.6.2.9]
- LC40_0798: Phosphate ABC transporter substrate-binding component [K02040]
- LC40_0797: Phosphate ABC superfamily ATP binding cassette transporter, membrane protein [K02037]
- LC40_0796: Phosphate ABC superfamily ATP binding cassette transporter, membrane protein [K02038]
- LC40_0775: Phosphate ABC transporter ATP-binding component [K02036; EC 7.3.2.1]
- LC40_0054: Glutamate ABC superfamily ATP binding cassette transporter, membrane protein [K10036, K10037]
- LC40_0758: Amino acid ABC superfamily ATP binding cassette transporter, binding protein [K02424]
- LC40_1146: Amino acid ABC transporter substrate-binding component [K02424]
- LC40_1145: Amino acid ABC transporter ATP-binding component [K10010; EC 7.4.2.1]
- LC40_0538: ABC transporter substrate binding component [K16957]
- LC40_0868: Glutamate ABC transporter substrate-binding component [K23059]
- LC40_0428: ABC superfamily ATP binding cassette transporter, ABC protein [K23060; EC 7.4.2.1]
- LC40_0039: ABC superfamily ATP binding cassette transporter, binding protein [K02073]
- LC40_0129: ABC superfamily ATP binding cassette transporter, binding protein [K02073]
- LC40_0524: ABC superfamily ATP binding cassette transporter, binding protein [K02073]
- LC40_0040: ABC transporter ATP-binding component [K02071]
- LC40_0952: ABC transporter permease component [K16785]
- LC40_0954: ABC transporter ATP-binding component [K16786; EC 7.-.-.-]
- LC40_0953: ABC superfamily ATP binding cassette transporter, ABC protein [K16787; EC 7.-.-.-]
- LC40_0457: ABC transporter permease component [K11051]
- LC40_0456: ABC transporter ATP-binding component [K11050]
- LC40_0296: Multidrug ABC transporter ATP-binding and permease components [K18887]
- LC40_0297: Possible xenobiotic-transporting ATPase [K18888]
- LC40_0200: ABC superfamily ATP binding cassette transporter, ABC/membrane protein [K16012]
- LC40_0199: ABC superfamily ATP binding cassette transporter, ABC/membrane protein [K16013]
